One subsystem of 84135.157 (emmamglass/ProbioticsAndWomensHealth), a genome-scale metabolic model of Gemella sanguinis: 12 reactions and 23 genes.
The model file names no subsystems; reactions are grouped by the subsystem or pathway that their identifiers have in BiGG, VMH, KEGG or MetaCyc, so a group may be only a fragment of its pathway.
The model names genes by KEGG entries, such as lzh:D1B17_12095. These are probably homologs, not this organism's own genes.

1. Protein-N(pai)-phosphohistidine:sugar N(pai)-phosphotransferase, EC 2.7.1.69
   beta-D-Mannose + Protein N-pros-phosphohistidine <-> D-mannose-6-phosphate + Protein histidine  (cytosol)
   Genes: lzh:D1B17_12095 or lalw:BTM29_03550 or gsa:FOC50_06195 or gsa:FOC50_06200 or gsa:FOC50_06190

2. D-mannose-6-phosphate aldose-ketose-isomerase, EC 5.3.1.8
   D-mannose-6-phosphate <-> 6-O-phosphonato-beta-D-fructofuranose  (cytosol)
   Genes: gsa:FOC50_03990

3. D-Mannitol-1-Phosphate:Nad+ 5-Oxidoreductase, EC 1.1.1.140
   NAD + D-mannitol-1-phosphate <-> NADH + H+ + 6-O-phosphonato-beta-D-fructofuranose  (cytosol)
   Genes: gsa:FOC50_05820

4. ATP:D-fructose 6-phosphotransferase, EC 2.7.1.1, 2.7.1.4
   ATP + D-Fructose <-> ADP + H+ + 6-O-phosphonato-beta-D-fructofuranose  (cytosol)
   Genes: gsa:FOC50_06005

5. Protein-N(pai)-phosphohistidine:sugar N(pai)-phosphotransferase, EC 2.7.1.69
   Sorbitol + Protein N-pros-phosphohistidine <-> D-mannitol-1-phosphate + Protein histidine  (cytosol)
   Genes: gsa:FOC50_02945 or gsa:FOC50_02940 or gsa:FOC50_02935

6. D-sorbitol-6-phosphate:NAD 2-oxidoreductase, EC 1.1.1.140
   NAD + D-mannitol-1-phosphate <-> NADH + H+ + D-fructose-6-phosphate  (cytosol)
   Genes: gsa:FOC50_02930

7. Protein-N(pai)-phosphohistidine:sugar N(pai)-phosphotransferase, EC 2.7.1.69
   D-Fructose + Protein N-pros-phosphohistidine <-> D-fructose-1-phosphate + Protein histidine  (cytosol)
   Genes: gmo:NCTC11323_00029 or gha:NCTC10459_00037 or sscu:CEP64_11050

8. Fructose-1-Phosphate Kinase, EC 2.7.1.56
   D-fructose-1-phosphate + ATP <-> D-fructose-1,6-bisphosphate + ADP + H+  (cytosol)
   Genes: gsa:FOC50_04550

9. D-Fructose 1-phosphate D-glyceraldehyde-3-phosphate-lyase, EC 4.1.2.13
   D-fructose-1-phosphate <-> Glycerone-phosphate + D-Glyceraldehyde  (cytosol)
   Genes: gsa:FOC50_00130

10. Protein-N(pai)-phosphohistidine:sugar N(pai)-phosphotransferase, EC 2.7.1.69
   D-Mannitol + Protein N-pros-phosphohistidine <-> 1-O-phosphonato-D-mannitol + Protein histidine  (cytosol)
   Genes: dat:HRM2_08670 or gsa:FOC50_05815 or gsa:FOC50_05805

11. D-Glucitol:NAD+ 2-oxidoreductase, EC 1.1.1.124, 1.1.1.138, 1.1.1.14
   NAD + Sorbitol <-> NADH + H+ + D-Fructose  (cytosol)
   Genes: gsa:FOC50_06135 or gsa:FOC50_06140

12. Mannose-1-Phosphate Guanylyltransferase, EC 2.7.7.13
   D-Mannose1-phosphate + GTP -> PPi + GDP-mannose  (cytosol)
   Genes: ful:C4N20_04100

Subsystem: Fructose and mannose metabolism